GFM_MEintmetabat3864_SEED_model (celawson87/reverseEcology): Citrate cycle (TCA cycle)
Organism: an organism or community that the file does not name
10 reactions and 9 genes.
The model file names no subsystems; reactions are grouped by the subsystem or pathway that their identifiers have in BiGG, VMH, KEGG or MetaCyc, so a group may be only a fragment of its pathway.

- NADP + Isocitrate <=> H+ + Oxalosuccinate + NADPH in the cytosol_0. Isocitrate:NADP+ oxidoreductase (decarboxylating) (EC 1.1.1.42), encoded by kb|g.236119.CDS.119.
- H+ + Oxalosuccinate => CO2 + 2-Oxoglutarate in the cytosol_0. Oxalosuccinate:NADP+ oxidoreductase (decarboxylating) (EC 1.1.1.42), encoded by kb|g.236119.CDS.119.
- H+ + 2-Oxoglutarate + TPP => 3-Carboxy-1-hydroxypropyl-ThPP + CO2 in the cytosol_0. 2-Oxoglutarate:Thiamin diphosphate 2-oxidoreductase(decarboxylating (EC 1.2.4.2), encoded by kb|g.236119.CDS.513.
- Lipoamide + 3-Carboxy-1-hydroxypropyl-ThPP <=> S-Succinyldihydrolipoamide + TPP in the cytosol_0. 3-Carboxy-1-hydroxypropyl-ThPP:lipoamde (EC 1.2.4.2), encoded by kb|g.236119.CDS.513.
- Dihydrolipoamide + Succinyl-CoA <=> S-Succinyldihydrolipoamide + CoA in the cytosol_0. succinyl-CoA:enzyme N6-(dihydrolipoyl)lysine S-succinyltransferase (EC 2.3.1.61), encoded by kb|g.236119.CDS.513.
- L-Malate + NAD <=> H+ + Oxaloacetate + NADH in the cytosol_0. (S)-malate:NAD+ oxidoreductase (EC 1.1.1.37), encoded by kb|g.236119.CDS.120.
- Oxaloacetate + H2O + Acetyl-CoA => Citrate + H+ + CoA in the cytosol_0. Citrate oxaloacetate-lyase ((pro-3S)-CH2COO- -> acetyl-CoA) (EC 2.3.3.1), encoded by kb|g.236119.CDS.674 or kb|g.236119.CDS.304.
- Citrate <=> cis-Aconitate + H2O in the cytosol_0. citrate hydro-lyase (EC 4.2.1.3), encoded by unknown gene and (kb|g.236119.CDS.210 or kb|g.236119.CDS.505).
- Isocitrate <=> cis-Aconitate + H2O in the cytosol_0. isocitrate hydro-lyase (EC 4.2.1.3), encoded by unknown gene and (kb|g.236119.CDS.210 or kb|g.236119.CDS.505).
- Succinate + ATP + CoA <=> Succinyl-CoA + Phosphate + ADP in the cytosol_0. Succinate:CoA ligase (ADP-forming) (EC 6.2.1.4), encoded by kb|g.236119.CDS.125 and kb|g.236119.CDS.124.